universe_archaea (cdanielmachado/carveme): Purine metabolism (De novo)
Organism: an organism or community that the file does not name
3 reactions.
The model file names no subsystems; reactions are grouped by the subsystem or pathway that their identifiers have in BiGG, VMH, KEGG or MetaCyc, so a group may be only a fragment of its pathway.

- ATP + Glycine + 5-Phospho-beta-D-ribosylamine <=> ADP + N1-(5-Phospho-D-ribosyl)glycinamide + H+ + Phosphate in the cytosol. Phosphoribosylamine---glycine ligase (EC 6.3.4.13), no gene assigned.
- ATP + 2-(Formamido)-N1-(5-phospho-D-ribosyl)acetamidine => ADP + 5-amino-1-(5-phospho-D-ribosyl)imidazole + Phosphate + H+ in the cytosol. Phosphoribosylformylglycinamidine cyclo-ligase (EC 6.3.3.1), no gene assigned.
- 5-amino-1-(5-phospho-D-ribosyl)imidazole + ATP + CO2 + H2O => 5-amino-1-(5-phospho-D-ribosyl)imidazole-4-carboxylate + ADP + 2 H+ + Phosphate in the cytosol. Phosphoribosylaminoimidazole carboxylase  ATP dependent, no gene assigned.